bin2_SPAdes_re-assembly_contigs.fa_assembly.RAST.mdl (vicru93/Community-scale-metabolic-modelling-in-AD): biotin biosynthesis I
Organism: an organism or community that the file does not name
7 reactions and 17 genes.
The model file names no subsystems; reactions are grouped by the subsystem or pathway that their identifiers have in BiGG, VMH, KEGG or MetaCyc, so a group may be only a fragment of its pathway.

1. 3-oxo-glutaryl-[acp] methyl ester synthase
   Malonyl-acyl-carrierprotein- + Malonyl-acp-methyl-ester <-> CO2 + ACP + 3-Ketoglutaryl-ACP-methyl-ester  (cytosol)
   Genes: (bin2_SPAdes_re-assembly_contigs.fa_assembly.RAST.CDS.540_mRNA and bin2_SPAdes_re-assembly_contigs.fa_assembly.RAST.CDS.540) or (bin2_SPAdes_re-assembly_contigs.fa_assembly.RAST.CDS.1273_mRNA and bin2_SPAdes_re-assembly_contigs.fa_assembly.RAST.CDS.532 and bin2_SPAdes_re-assembly_contigs.fa_assembly.RAST.CDS.1273 and bin2_SPAdes_re-assembly_contigs.fa_assembly.RAST.CDS.342 and bin2_SPAdes_re-assembly_contigs.fa_assembly.RAST.CDS.342_mRNA and bin2_SPAdes_re-assembly_contigs.fa_assembly.RAST.CDS.532_mRNA and bin2_SPAdes_re-assembly_contigs.fa_assembly.RAST.CDS.535_mRNA and bin2_SPAdes_re-assembly_contigs.fa_assembly.RAST.CDS.535)

2. 3-oxo-glutaryl-[acp] methyl ester reductase, EC 1.1.1.100
   NADPH + H+ + 3-Ketoglutaryl-ACP-methyl-ester <-> NADP + 3-Hydroxyglutaryl-ACP-methyl-ester  (cytosol)
   Genes: bin2_SPAdes_re-assembly_contigs.fa_assembly.RAST.CDS.1905 or (bin2_SPAdes_re-assembly_contigs.fa_assembly.RAST.CDS.514_mRNA and bin2_SPAdes_re-assembly_contigs.fa_assembly.RAST.CDS.514)
   MetaNetX MNXR113491

3. RXN-11477, EC 4.2.1.59
   3-Hydroxyglutaryl-ACP-methyl-ester -> H2O + Enoylglutaryl-ACP-methyl-esters  (cytosol)
   Genes: bin2_SPAdes_re-assembly_contigs.fa_assembly.RAST.CDS.341_mRNA and bin2_SPAdes_re-assembly_contigs.fa_assembly.RAST.CDS.682 and bin2_SPAdes_re-assembly_contigs.fa_assembly.RAST.CDS.341
   MetaNetX MNXR102159

4. RXN-11479, EC 2.3.1.41
   Malonyl-acyl-carrierprotein- + Glutaryl-ACP-methyl-esters -> CO2 + ACP + 3-Ketopimeloyl-ACP-methyl-esters  (cytosol)
   Genes: bin2_SPAdes_re-assembly_contigs.fa_assembly.RAST.CDS.540_mRNA and bin2_SPAdes_re-assembly_contigs.fa_assembly.RAST.CDS.540
   MetaNetX MNXR113492

5. 3-oxo-pimeloyl-[acp] methyl ester reductase, EC 1.1.1.100
   NADPH + H+ + 3-Ketopimeloyl-ACP-methyl-esters <-> NADP + 3-hydroxypimeloyl-ACP-methyl-esters  (cytosol)
   Genes: bin2_SPAdes_re-assembly_contigs.fa_assembly.RAST.CDS.1905 or (bin2_SPAdes_re-assembly_contigs.fa_assembly.RAST.CDS.514_mRNA and bin2_SPAdes_re-assembly_contigs.fa_assembly.RAST.CDS.514)
   MetaNetX MNXR113493

6. RXN-11481, EC 4.2.1.59
   3-hydroxypimeloyl-ACP-methyl-esters -> H2O + Enoylpimeloyl-ACP-methyl-esters  (cytosol)
   Genes: bin2_SPAdes_re-assembly_contigs.fa_assembly.RAST.CDS.341_mRNA and bin2_SPAdes_re-assembly_contigs.fa_assembly.RAST.CDS.682 and bin2_SPAdes_re-assembly_contigs.fa_assembly.RAST.CDS.341
   MetaNetX MNXR102206

7. RXN-11482, EC 1.3.1.10
   NADPH + H+ + Enoylpimeloyl-ACP-methyl-esters <-> NADP + O-[S-(6-methoxycarbonylhexanoyl)pantetheine-4'-phosphoryl]-L-serine(1-) residue  (cytosol)
   Genes: bin2_SPAdes_re-assembly_contigs.fa_assembly.RAST.CDS.343

Genes: bin2_SPAdes_re-assembly_contigs.fa_assembly.RAST.CDS.1905, bin2_SPAdes_re-assembly_contigs.fa_assembly.RAST.CDS.514_mRNA, bin2_SPAdes_re-assembly_contigs.fa_assembly.RAST.CDS.514, bin2_SPAdes_re-assembly_contigs.fa_assembly.RAST.CDS.540_mRNA, bin2_SPAdes_re-assembly_contigs.fa_assembly.RAST.CDS.540, bin2_SPAdes_re-assembly_contigs.fa_assembly.RAST.CDS.1273_mRNA, bin2_SPAdes_re-assembly_contigs.fa_assembly.RAST.CDS.532, bin2_SPAdes_re-assembly_contigs.fa_assembly.RAST.CDS.1273, bin2_SPAdes_re-assembly_contigs.fa_assembly.RAST.CDS.342, bin2_SPAdes_re-assembly_contigs.fa_assembly.RAST.CDS.342_mRNA, bin2_SPAdes_re-assembly_contigs.fa_assembly.RAST.CDS.532_mRNA, bin2_SPAdes_re-assembly_contigs.fa_assembly.RAST.CDS.535_mRNA, bin2_SPAdes_re-assembly_contigs.fa_assembly.RAST.CDS.535, bin2_SPAdes_re-assembly_contigs.fa_assembly.RAST.CDS.341_mRNA, bin2_SPAdes_re-assembly_contigs.fa_assembly.RAST.CDS.682, bin2_SPAdes_re-assembly_contigs.fa_assembly.RAST.CDS.341, bin2_SPAdes_re-assembly_contigs.fa_assembly.RAST.CDS.343